AGORA2 Streptococcus pneumoniae SPAR27: Tyrosine metabolism
Organism: Streptococcus pneumoniae SPAR27
3 reactions and 4 genes.

1. prephenate dehydrogenase (PPND), EC 1.3.1.12
   NAD+ + Prephenate → 3-(4-hydroxyphenyl)pyruvate + CO2 + NADH  (cytosol)
   Genes: 1159209.3.1305_15.peg

2. Tyrosine Transaminase (TYRTA), EC 2.6.1.1, 2.6.1.5, 2.6.1.57, 2.6.1.9
   2-Oxoglutarate + L-tyrosine ⇌ 3-(4-hydroxyphenyl)pyruvate + L-glutamate  (cytosol)
   Genes: 1159209.3.1481_21.peg or 1159209.3.24_18.peg

3. PrephenateNADP+ oxidoreductase(decarboxylating) (PPND2), EC 1.3.1.13
   NADP+ + Prephenate → 3-(4-hydroxyphenyl)pyruvate + CO2 + NADPH  (cytosol)
   Genes: SPAR27_RS09525

Genes: 1159209.3.1305_15.peg, SPAR27_RS09525, 1159209.3.1481_21.peg, 1159209.3.24_18.peg